One subsystem of reduced_model_ZeLa_P2_Bio146 (LewisLabUCSD/iCHO3K), a genome-scale metabolic model of an organism or community that the file does not name: 19 reactions and 24 genes.

1. Fucokinase, EC 2.7.1.52
   atp c10h12n5o13p3 + l-fucose → H+ + adp c10h12n5o10p2 + l-fucose 1-phosphate  (cytosol)
   Genes: Fcsk

2. fucose-1-phosphate guanylyltransferase, EC 2.7.7.30
   H+ + gtp c10h12n5o14p3 + l-fucose 1-phosphate ⇌ diphosphate + gdp-l-fucose  (cytosol)
   Genes: Fpgt

3. hexokinase (D-mannose:ATP), EC 2.7.1.1, 2.7.1.7
   atp c10h12n5o13p3 + d-mannose → H+ + adp c10h12n5o10p2 + d-mannose 6-phosphate  (cytosol)
   Genes: Gck or Hk1 or Hk2 or Hk3 or Hkdc1

4. mannose-6-phosphate isomerase, EC 5.3.1.8
   d-mannose 6-phosphate ⇌ d-fructose 6-phosphate  (cytosol)
   Genes: Mpi

5. phosphofructokinase (UTP-dependent)
   Uridine 5'-triphosphate + d-fructose 6-phosphate → H+ + d-fructose 1,6-bisphosphate + udp c9h11n2o12p2  (cytosol)
   Genes: Pfkp or Pfkl or Pfkm or (Pfkp and Pfkl) or (Pfkp and Pfkm) or (Pfkm and Pfkl)

6. phosphomannomutase, EC 5.4.2.8
   d-mannose 1-phosphate ⇌ d-mannose 6-phosphate  (cytosol)
   Genes: Pmm2 or Pmm1

7. mannose-1-phosphate guanylyltransferase (GDP), EC 2.7.7.22
   H+ + gdp c10h12n5o11p2 + d-mannose 1-phosphate → phosphate + gdp-d-mannose  (cytosol)
   Genes: Gmppa or Gmppb

8. GDP-D-mannose dehydratase, EC 4.2.1.47
   gdp-d-mannose → h2o + gdp-4-dehydro-6-deoxy-d-mannose  (cytosol)
   Genes: Gmds

9. GTP:alpha-D-mannose-1-phosphate guanylyltransferase Fructose and mannose metabolism EC:2.7.7.13
   H+ + gtp c10h12n5o14p3 + d-mannose 1-phosphate → diphosphate + gdp-d-mannose  (cytosol)
   Genes: Gmppa or Gmppb

10. Glycolysis / Glyconeogenesis EC:2.7.1.1
   itp c10h11n4o14p3 + d-mannose → H+ + idp c10h11n4o11p2 + d-mannose 6-phosphate  (cytosol)
   Genes: Hk1 or Hk2 or Hk3

11. Glycolysis / Glyconeogenesis EC:2.7.1.1
   datp c10h12n5o12p3 + d-mannose → H+ + dadp c10h12n5o9p2 + d-mannose 6-phosphate  (cytosol)
   Genes: Hk1 or Hk2 or Hk3

12. D-sorbitol reductase, EC 1.1.1.19, 1.1.1.2, 1.1.1.21
   H+ + NADPH + d-glucose → NADP+ + Sorbitol  (cytosol)
   Genes: Akr1a1 or Akr1b1

13. D-sorbitol dehydrogenase (D-fructose producing), EC 1.1.1.14, 1.1.1.15
   NAD+ + Sorbitol → H+ + NADH + d-fructose  (cytosol)
   Genes: Sord

14. hexokinase (D-fructose:ATP), EC 2.7.1.1, 2.7.1.4
   atp c10h12n5o13p3 + d-fructose → H+ + adp c10h12n5o10p2 + d-fructose 6-phosphate  (cytosol)
   Genes: Gck or Hk1 or Hk2 or Hk3 or Hkdc1

15. ketohexokinase, EC 2.7.1.3
   atp c10h12n5o13p3 + d-fructose → H+ + adp c10h12n5o10p2 + d-fructose 1-phosphate  (cytosol)
   Genes: Khk

16. D-Fructose 1-phosphate D-glyceraldehyde-3-phosphate-lyase, EC 4.1.2.13
   d-fructose 1-phosphate ⇌ dihydroxyacetone phosphate + d-glyceraldehyde  (cytosol)
   Genes: Aldoa or Aldob or Aldoc

17. triokinase, EC 2.7.1.28
   atp c10h12n5o13p3 + d-glyceraldehyde → H+ + adp c10h12n5o10p2 + glyceraldehyde 3-phosphate  (cytosol)
   Genes: Tkfc

18. Glycolysis / Glyconeogenesis EC:2.7.1.1
   itp c10h11n4o14p3 + d-fructose → H+ + d-fructose 6-phosphate + idp c10h11n4o11p2  (cytosol)
   Genes: Hk1 or Hk2 or Hk3

19. Glycolysis / Glyconeogenesis EC:2.7.1.1
   datp c10h12n5o12p3 + d-fructose → H+ + d-fructose 6-phosphate + dadp c10h12n5o9p2  (cytosol)
   Genes: Hk1 or Hk2 or Hk3

Subsystem: FRUCTOSE AND MANNOSE METABOLISM